One subsystem of Lactobacillus rhamnosus strain IBL027 (Tjmoutinho/Lactobacillus), a genome-scale metabolic model of Lacticaseibacillus rhamnosus: 4 reactions and 3 genes.
The model file names no subsystems; reactions are grouped by the subsystem or pathway that their identifiers have in BiGG, VMH, KEGG or MetaCyc, so a group may be only a fragment of its pathway.

reaction | equation | compartment | EC | gene rule | PMID
rxn03366 | H2O + NADP + 5-(2'-Formylethyl)-4,6-dihydroxypicolinate <=> NADPH + 2 H+ + 5-(2'-Carboxyethyl)-4,6-dihydroxypicolinate | cytosol | 1.2.1.- | 47715_._311_._peg_._2184 | -
rxn03365 | H2O + NAD + 5-(2'-Formylethyl)-4,6-dihydroxypicolinate <=> NADH + 2 H+ + 5-(2'-Carboxyethyl)-4,6-dihydroxypicolinate | cytosol | 1.2.1.- | 47715_._311_._peg_._2184 | -
2-oxoadipate dehydrogenase complex | NAD + CoA + H+ + 2-Oxoadipate <=> NADH + CO2 + Glutaryl-CoA | cytosol | 1.2.4.2, 1.8.1.4, 2.3.1.61 | 47715_._311_._peg_._2678 | -
Indole-3-acetamide amidohydrolase | H2O + Indole-3-acetamide => NH3 + Indoleacetate | cytosol | 3.5.1.4 | 47715_._311_._peg_._2946 | -

Genes: 47715_._311_._peg_._2184, 47715_._311_._peg_._2678, 47715_._311_._peg_._2946

Subsystem: Tryptophan metabolism